Glutamate metabolism in Helicobacter pylori HP116Bi
Subsystem of AGORA2 Helicobacter pylori HP116Bi, a genome-scale metabolic model of Helicobacter pylori HP116Bi, version 2.01. It holds 7 reactions and 8 genes.
Reactions are grouped by the subsystem they have in other AGORA2 strains.

1. glutamate racemase (GLUR), EC 5.1.1.3
   D-Glutamate <=> L-glutamate  (cytoplasm)
   Genes: 1159065.3.1533.peg

2. ATP:L-glutamate 1-phosphotransferase (G1PT)
   ATP + L-glutamate + proton <=> ADP + L-Glutamyl 1-phosphate  (cytoplasm)
   Genes: WP_000879972.1 or HMPREF1437_RS03755

3. Glutamine Synthetase (GLNS), EC 6.3.1.2
   ATP + L-glutamate + Ammonium => ADP + L-glutamine + proton + hydrogenphosphate  (cytoplasm)
   Genes: 1159065.3.1248_18.peg

4. Glutamate Decarboxylase (GLUDC), EC 4.1.1.15
   L-glutamate + proton => 4-Aminobutanoate + Carbon dioxide  (cytoplasm)
   Genes: WP_001158608.1 or HMPREF1437_RS06890

5. glutamate dehydrogenase (NADP) (GLUDy), EC 1.4.1.4
   L-glutamate + Water + Nicotinamide adenine dinucleotide phosphate <=> 2-Oxoglutarate + proton + Nicotinamide adenine dinucleotide phosphate - reduced + Ammonium  (cytoplasm)
   Genes: 1159065.3.52_8.peg

6. 1-pyrroline-5-carboxylate dehydrogenase (P5CD), EC 1.5.1.12
   1-Pyrroline-5-carboxylate + 2 Water + Nicotinamide adenine dinucleotide => L-glutamate + proton + Nicotinamide adenine dinucleotide - reduced  (cytoplasm)
   Genes: HMPREF1437_RS06550

7. 1-pyrroline-5-carboxylate dehydrogenase (PUTA3), EC 1.5.1.12
   L-Glutamate 5-semialdehyde + Water + Nicotinamide adenine dinucleotide => L-glutamate + 2 proton + Nicotinamide adenine dinucleotide - reduced  (cytoplasm)
   Genes: HMPREF1437_RS06550

Genes: WP_000879972.1, HMPREF1437_RS03755, 1159065.3.1248_18.peg, WP_001158608.1, HMPREF1437_RS06890, 1159065.3.52_8.peg, 1159065.3.1533.peg, HMPREF1437_RS06550